Transport, periplasmatic in Escherichia coli LF82 (part 2 of 6)
Subsystem of AGORA2 Escherichia coli LF82, a genome-scale metabolic model of Escherichia coli LF82, version 2.01. It holds 1139 reactions.

- L-alanyl-L-aspartate [periplasm] + ATP [cytosol] + Water [cytosol] → ADP [cytosol] + L-alanyl-L-aspartate [cytosol] + proton [cytosol] + hydrogenphosphate [cytosol]. L-alanyl-L-aspartate transport via ABC system, periplasmatic, no gene assigned.
- L-alanyl-L-glutamine [extracellular space] ⇌ L-alanyl-L-glutamine [periplasm]. L-alanyl-L-glutamine diffusion extracellular to periplasm, no gene assigned.
- L-alanyl-L-glutamine [periplasm] + ATP [cytosol] + Water [cytosol] → ADP [cytosol] + L-alanyl-L-glutamine [cytosol] + proton [cytosol] + hydrogenphosphate [cytosol]. L-alanyl-L-glutamine transport via ABC system, periplasmatic, no gene assigned.
- L-alanyl-L-glutamate [extracellular space] ⇌ L-alanyl-L-glutamate [periplasm]. L-alanyl-L-glutamate diffusion extracellular to periplasm, no gene assigned.
- L-alanyl-L-glutamate [periplasm] + ATP [cytosol] + Water [cytosol] → ADP [cytosol] + L-alanyl-L-glutamate [cytosol] + proton [cytosol] + hydrogenphosphate [cytosol]. L-alanyl-L-glutamate transport via ABC system, periplasmatic, no gene assigned.
- L-alanylglycine [extracellular space] ⇌ L-alanylglycine [periplasm]. L-alanylglycine diffusion extracellular to periplasm, no gene assigned.
- L-alanylglycine [periplasm] + ATP [cytosol] + Water [cytosol] → ADP [cytosol] + L-alanylglycine [cytosol] + proton [cytosol] + hydrogenphosphate [cytosol]. L-alanylglycine transport via ABC system, periplasmatic, no gene assigned.
- L-alanyl-L-histidine [extracellular space] ⇌ L-alanyl-L-histidine [periplasm]. L-alanyl-L-histidine diffusion extracellular to periplasm, no gene assigned.
- L-alanyl-L-histidine [periplasm] + ATP [cytosol] + Water [cytosol] → ADP [cytosol] + L-alanyl-L-histidine [cytosol] + proton [cytosol] + hydrogenphosphate [cytosol]. L-alanyl-L-histidine transport via ABC system, periplasmatic, no gene assigned.
- L-alanyl-L-leucine [extracellular space] ⇌ L-alanyl-L-leucine [periplasm]. L-alanyl-L-leucine diffusion extracellular to periplasm, no gene assigned.
- L-alanyl-L-leucine [periplasm] + ATP [cytosol] + Water [cytosol] → ADP [cytosol] + L-alanyl-L-leucine [cytosol] + proton [cytosol] + hydrogenphosphate [cytosol]. L-alanyl-L-leucine transport via ABC system, periplasmatic, no gene assigned.
- L-alanyl-L-threonine [extracellular space] ⇌ L-alanyl-L-threonine [periplasm]. L-alanyl-L-threonine diffusion extracellular to periplasm, no gene assigned.
- L-alanyl-L-threonine [periplasm] + ATP [cytosol] + Water [cytosol] → ADP [cytosol] + L-alanyl-L-threonine [cytosol] + proton [cytosol] + hydrogenphosphate [cytosol]. L-alanyl-L-threonine transport via ABC system, periplasmatic, no gene assigned.
- D-alanine [extracellular space] ⇌ D-alanine [periplasm]. D-alanine diffusion extracellular to periplasm, no gene assigned.
- D-alanine [periplasm] + proton [periplasm] ⇌ D-alanine [cytosol] + proton [cytosol]. D-Alanine Transport via Proton Symport, periplasmatic, no gene assigned.
- L-alanine [extracellular space] ⇌ L-alanine [periplasm]. L-alanine diffusion extracellular to periplasm, no gene assigned.
- L-alanine [periplasm] ⇌ L-alanine [cytosol]. Transport of Alanine via Pat4, periplasmatic, no gene assigned.
- L-alanine [periplasm] + proton [periplasm] → L-alanine [cytosol] + proton [cytosol]. L-alanine transport in via proton symport, periplasmatic, no gene assigned.
- Allantoin [extracellular space] ⇌ Allantoin [periplasm]. Allantoin diffusion extracellular to periplasm, no gene assigned.
- Allantoin [periplasm] + proton [periplasm] ⇌ Allantoin [cytosol] + proton [cytosol]. Allatoin transport in via proton symport, periplasmatic, no gene assigned.
- 4-Hydroxyalprazolam Glucuronide [extracellular space] ⇌ 4-Hydroxyalprazolam Glucuronide [periplasm]. 4-Hydroxyalprazolam Glucuronide diffusion extracellular to periplasm, no gene assigned.
- 4-Hydroxyalprazolam Glucuronide [periplasm] + proton [periplasm] → 4-Hydroxyalprazolam Glucuronide [cytosol] + proton [cytosol]. Glucuronate transport in via proton symport 4-Hydroxyalprazolam Glucuronide, periplasmatic, no gene assigned.
- 4-Hydroxyalprazolam [cytosol] → 4-Hydroxyalprazolam [periplasm]. beta-glucuronidase reaction product export 4-Hydroxyalprazolam, periplasmatic, no gene assigned.
- 4-Hydroxyalprazolam [extracellular space] ⇌ 4-Hydroxyalprazolam [periplasm]. 4-Hydroxyalprazolam diffusion extracellular to periplasm, no gene assigned.
- Alpha-Hydroxyalprazolam Glucuronide [extracellular space] ⇌ Alpha-Hydroxyalprazolam Glucuronide [periplasm]. Alpha-Hydroxyalprazolam Glucuronide diffusion extracellular to periplasm, no gene assigned.
- Alpha-Hydroxyalprazolam Glucuronide [periplasm] + proton [periplasm] → Alpha-Hydroxyalprazolam Glucuronide [cytosol] + proton [cytosol]. Glucuronate transport in via proton symport Alpha-Hydroxyalprazolam Glucuronide, periplasmatic, no gene assigned.
- Alpha-Hydroxyalprazolam [cytosol] → Alpha-Hydroxyalprazolam [periplasm]. beta-glucuronidase reaction product export Alpha-Hydroxyalprazolam, periplasmatic, no gene assigned.
- Alpha-Hydroxyalprazolam [extracellular space] ⇌ Alpha-Hydroxyalprazolam [periplasm]. Alpha-Hydroxyalprazolam diffusion extracellular to periplasm, no gene assigned.
- Desmethylalfentanil Glucuronide (AM14 Glucuronide) [extracellular space] ⇌ Desmethylalfentanil Glucuronide (AM14 Glucuronide) [periplasm]. Desmethylalfentanil Glucuronide (AM14 Glucuronide) diffusion extracellular to periplasm, no gene assigned.
- Desmethylalfentanil Glucuronide (AM14 Glucuronide) [periplasm] + proton [periplasm] → Desmethylalfentanil Glucuronide (AM14 Glucuronide) [cytosol] + proton [cytosol]. Glucuronate transport in via proton symport Desmethylalfentanil Glucuronide (AM14 Glucuronide), periplasmatic, no gene assigned.
- Desmethylalfentanil (AM14) [cytosol] → Desmethylalfentanil (AM14) [periplasm]. beta-glucuronidase reaction product export Desmethylalfentanil (AM14), periplasmatic, no gene assigned.
- Desmethylalfentanil (AM14) [extracellular space] ⇌ Desmethylalfentanil (AM14) [periplasm]. Desmethylalfentanil (AM14) diffusion extracellular to periplasm, no gene assigned.
- AM1c (cyclosporine) [cytosol] → AM1c (cyclosporine) [periplasm]. beta-glucuronidase reaction product export AM1c (cyclosporine), periplasmatic, no gene assigned.
- AM1c (cyclosporine) [extracellular space] ⇌ AM1c (cyclosporine) [periplasm]. AM1c (cyclosporine) diffusion extracellular to periplasm, no gene assigned.
- AM1c-glucuronide (cyclosporine) [extracellular space] ⇌ AM1c-glucuronide (cyclosporine) [periplasm]. AM1c-glucuronide (cyclosporine) diffusion extracellular to periplasm, no gene assigned.
- AM1c-glucuronide (cyclosporine) [periplasm] + proton [periplasm] → AM1c-glucuronide (cyclosporine) [cytosol] + proton [cytosol]. Glucuronate transport in via proton symport AM1c-glucuronide (cyclosporine), periplasmatic, no gene assigned.
- N-(4-Hydroxyphenyl)Propanamide Glucuronide (AM5 Glucuronide) [extracellular space] ⇌ N-(4-Hydroxyphenyl)Propanamide Glucuronide (AM5 Glucuronide) [periplasm]. N-(4-Hydroxyphenyl)Propanamide Glucuronide (AM5 Glucuronide) diffusion extracellular to periplasm, no gene assigned.
- N-(4-Hydroxyphenyl)Propanamide Glucuronide (AM5 Glucuronide) [periplasm] + proton [periplasm] → N-(4-Hydroxyphenyl)Propanamide Glucuronide (AM5 Glucuronide) [cytosol] + proton [cytosol]. Glucuronate transport in via proton symport N-(4-Hydroxyphenyl)Propanamide Glucuronide (AM5 Glucuronide), periplasmatic, no gene assigned.
- N-(4-Hydroxyphenyl)Propanamide (AM5) [cytosol] → N-(4-Hydroxyphenyl)Propanamide (AM5) [periplasm]. beta-glucuronidase reaction product export N-(4-Hydroxyphenyl)Propanamide (AM5), periplasmatic, no gene assigned.
- N-(4-Hydroxyphenyl)Propanamide (AM5) [extracellular space] ⇌ N-(4-Hydroxyphenyl)Propanamide (AM5) [periplasm]. N-(4-Hydroxyphenyl)Propanamide (AM5) diffusion extracellular to periplasm, no gene assigned.
- Desmethylnoralfentanil Glucuronide (AM6 Glucuronide) [extracellular space] ⇌ Desmethylnoralfentanil Glucuronide (AM6 Glucuronide) [periplasm]. Desmethylnoralfentanil Glucuronide (AM6 Glucuronide) diffusion extracellular to periplasm, no gene assigned.
- Desmethylnoralfentanil Glucuronide (AM6 Glucuronide) [periplasm] + proton [periplasm] → Desmethylnoralfentanil Glucuronide (AM6 Glucuronide) [cytosol] + proton [cytosol]. Glucuronate transport in via proton symport Desmethylnoralfentanil Glucuronide (AM6 Glucuronide), periplasmatic, no gene assigned.
- Desmethylnoralfentanil (AM6) [cytosol] → Desmethylnoralfentanil (AM6) [periplasm]. beta-glucuronidase reaction product export Desmethylnoralfentanil (AM6), periplasmatic, no gene assigned.
- Desmethylnoralfentanil (AM6) [extracellular space] ⇌ Desmethylnoralfentanil (AM6) [periplasm]. Desmethylnoralfentanil (AM6) diffusion extracellular to periplasm, no gene assigned.
- Carboxylamiodarone Glucuronide (M19) [extracellular space] ⇌ Carboxylamiodarone Glucuronide (M19) [periplasm]. Carboxylamiodarone Glucuronide (M19) diffusion extracellular to periplasm, no gene assigned.
- Carboxylamiodarone Glucuronide (M19) [periplasm] + proton [periplasm] → Carboxylamiodarone Glucuronide (M19) [cytosol] + proton [cytosol]. Glucuronate transport in via proton symport Carboxylamiodarone Glucuronide (M19), periplasmatic, no gene assigned.
- Carboxylamiodarone (M12) [cytosol] → Carboxylamiodarone (M12) [periplasm]. beta-glucuronidase reaction product export Carboxylamiodarone (M12), periplasmatic, no gene assigned.
- Carboxylamiodarone (M12) [extracellular space] ⇌ Carboxylamiodarone (M12) [periplasm]. Carboxylamiodarone (M12) diffusion extracellular to periplasm, no gene assigned.
- Amiodarone Glucuronide (M16) [extracellular space] ⇌ Amiodarone Glucuronide (M16) [periplasm]. Amiodarone Glucuronide (M16) diffusion extracellular to periplasm, no gene assigned.
- Amiodarone Glucuronide (M16) [periplasm] + proton [periplasm] → Amiodarone Glucuronide (M16) [cytosol] + proton [cytosol]. Glucuronate transport in via proton symport Amiodarone Glucuronide (M16), periplasmatic, no gene assigned.
- Amiodarone [cytosol] → Amiodarone [periplasm]. beta-glucuronidase reaction product export Amiodarone, periplasmatic, no gene assigned.
- Amiodarone [extracellular space] ⇌ Amiodarone [periplasm]. Amiodarone diffusion extracellular to periplasm, no gene assigned.
- Amantadine M6 Glucuronide [extracellular space] ⇌ Amantadine M6 Glucuronide [periplasm]. Amantadine M6 Glucuronide diffusion extracellular to periplasm, no gene assigned.
- Amantadine M6 Glucuronide [periplasm] + proton [periplasm] → Amantadine M6 Glucuronide [cytosol] + proton [cytosol]. Glucuronate transport in via proton symport Amantadine M6 Glucuronide, periplasmatic, no gene assigned.
- Oxidation Product Of M3 M6 [cytosol] → Oxidation Product Of M3 M6 [periplasm]. beta-glucuronidase reaction product export Oxidation Product Of M3 M6, periplasmatic, no gene assigned.
- Oxidation Product Of M3 M6 [extracellular space] ⇌ Oxidation Product Of M3 M6 [periplasm]. Oxidation Product Of M3 M6 diffusion extracellular to periplasm, no gene assigned.
- 4-Aminobenzoylglycine Glucuronide [extracellular space] ⇌ 4-Aminobenzoylglycine Glucuronide [periplasm]. 4-Aminobenzoylglycine Glucuronide diffusion extracellular to periplasm, no gene assigned.
- 4-Aminobenzoylglycine Glucuronide [periplasm] + proton [periplasm] → 4-Aminobenzoylglycine Glucuronide [cytosol] + proton [cytosol]. Glucuronate transport in via proton symport 4-Aminobenzoylglycine Glucuronide, periplasmatic, no gene assigned.
- 4-Aminobenzoylglycine [cytosol] → 4-Aminobenzoylglycine [periplasm]. beta-glucuronidase reaction product export 4-Aminobenzoylglycine, periplasmatic, no gene assigned.
- 4-Aminobenzoylglycine [extracellular space] ⇌ 4-Aminobenzoylglycine [periplasm]. 4-Aminobenzoylglycine diffusion extracellular to periplasm, no gene assigned.
- L-arabinose [extracellular space] ⇌ L-arabinose [periplasm]. L-arabinose diffusion extracellular to periplasm, no gene assigned.
- L-arabinose [periplasm] + ATP [cytosol] + Water [cytosol] → ADP [cytosol] + L-arabinose [cytosol] + proton [cytosol] + hydrogenphosphate [cytosol]. L-arabinose transport via ABC system, periplasmatic (EC 3.6.3.17), no gene assigned.
- Arbutin [extracellular space] ⇌ Arbutin [periplasm]. Arbutin diffusion extracellular to periplasm, no gene assigned.
- Arbutin [periplasm] + Phosphoenolpyruvate [cytosol] → Arbutin 6-phosphate [cytosol] + Pyruvate [cytosol]. arbutin transport via PEP:Pyr PTS, periplasmatic, no gene assigned.
- L-arginine [extracellular space] ⇌ L-arginine [periplasm]. L-arginine diffusion extracellular to periplasm, no gene assigned.
- L-arginine [periplasm] + Ornithine [cytosol] ⇌ L-arginine [cytosol] + Ornithine [periplasm]. Y+Lat2 Utilized Transport, periplasmatic, no gene assigned.
- ATP [cytosol] + Water [cytosol] + Ornithine [periplasm] → ADP [cytosol] + proton [cytosol] + Ornithine [cytosol] + hydrogenphosphate [cytosol]. ornithine transport via ABC system, periplasmatic (EC 3.6.3.21), no gene assigned.
- Ornithine [cytosol] + Putrescine [periplasm] ⇌ Ornithine [periplasm] + Putrescine [cytosol]. putrescine/ornithine antiporter, periplasmatic, no gene assigned.
- Ornithine [extracellular space] ⇌ Ornithine [periplasm]. Ornithine diffusion extracellular to periplasm, no gene assigned.
- Putrescine [cytosol] → Putrescine [periplasm]. putrescine excretion (cytosol to extracellular), periplasmatic, no gene assigned.
- ATP [cytosol] + Water [cytosol] + Putrescine [periplasm] → ADP [cytosol] + proton [cytosol] + hydrogenphosphate [cytosol] + Putrescine [cytosol]. Putrescine-ABC transport, periplasmatic (EC 3.6.3.31), no gene assigned.
- proton [periplasm] + Putrescine [periplasm] → proton [cytosol] + Putrescine [cytosol]. putrescine transport in via proton symport, periplasmatic, no gene assigned.
- Putrescine [extracellular space] ⇌ Putrescine [periplasm]. Putrescine diffusion extracellular to periplasm, no gene assigned.
- L-asparagine [extracellular space] ⇌ L-asparagine [periplasm]. L-asparagine diffusion extracellular to periplasm, no gene assigned.
- L-asparagine [periplasm] + proton [periplasm] ⇌ L-asparagine [cytosol] + proton [cytosol]. L-asparagine reversible transport via proton symport, periplasmatic, no gene assigned.
- L-aspartate [extracellular space] ⇌ L-aspartate [periplasm]. L-aspartate diffusion extracellular to periplasm, no gene assigned.
- L-aspartate [periplasm] + ATP [cytosol] + Water [cytosol] → ADP [cytosol] + L-aspartate [cytosol] + proton [cytosol] + hydrogenphosphate [cytosol]. L-aspartate transport via ABC system, periplasmatic (EC 3.6.3.21), no gene assigned.
- L-aspartate [periplasm] + 2 proton [periplasm] → L-aspartate [cytosol] + 2 proton [cytosol]. Aspartate transport via proton symport (2 H) irreversible, periplasmatic, no gene assigned.
- L-aspartate [periplasm] + 3 proton [periplasm] → L-aspartate [cytosol] + 3 proton [cytosol]. L-asparate transport via proton symport (3 H), periplasmatic, no gene assigned.
- atorvastatin-acid [cytosol] → atorvastatin-acid [periplasm]. beta-glucuronidase reaction product export atorvastatin-acid, periplasmatic, no gene assigned.
- atorvastatin-acid [extracellular space] ⇌ atorvastatin-acid [periplasm]. atorvastatin-acid diffusion extracellular to periplasm, no gene assigned.
- atorvastatin-acyl-glucuronide / G2 [extracellular space] ⇌ atorvastatin-acyl-glucuronide / G2 [periplasm]. atorvastatin-acyl-glucuronide / G2 diffusion extracellular to periplasm, no gene assigned.
- atorvastatin-acyl-glucuronide / G2 [periplasm] + proton [periplasm] → atorvastatin-acyl-glucuronide / G2 [cytosol] + proton [cytosol]. Glucuronate transport in via proton symport atorvastatin-acyl-glucuronide / G2, periplasmatic, no gene assigned.
- atorvastatin-ether-glucuronide -G1 [extracellular space] ⇌ atorvastatin-ether-glucuronide -G1 [periplasm]. atorvastatin-ether-glucuronide -G1 diffusion extracellular to periplasm, no gene assigned.
- atorvastatin-ether-glucuronide -G1 [periplasm] + proton [periplasm] → atorvastatin-ether-glucuronide -G1 [cytosol] + proton [cytosol]. Glucuronate transport in via proton symport atorvastatin-ether-glucuronide -G1, periplasmatic, no gene assigned.
- atorvastatin-lactone-ether-glucuronide / G3 [extracellular space] ⇌ atorvastatin-lactone-ether-glucuronide / G3 [periplasm]. atorvastatin-lactone-ether-glucuronide / G3 diffusion extracellular to periplasm, no gene assigned.
- atorvastatin-lactone-ether-glucuronide / G3 [periplasm] + proton [periplasm] → atorvastatin-lactone-ether-glucuronide / G3 [cytosol] + proton [cytosol]. Glucuronate transport in via proton symport atorvastatin-lactone-ether-glucuronide / G3, periplasmatic, no gene assigned.
- atorvastatin-lactone [cytosol] → atorvastatin-lactone [periplasm]. beta-glucuronidase reaction product export atorvastatin-lactone, periplasmatic, no gene assigned.
- atorvastatin-lactone [extracellular space] ⇌ atorvastatin-lactone [periplasm]. atorvastatin-lactone diffusion extracellular to periplasm, no gene assigned.
- Bis-(P-Hydroxy-Phenyl)-Pyridyl-2-Methane Glucuronide [extracellular space] ⇌ Bis-(P-Hydroxy-Phenyl)-Pyridyl-2-Methane Glucuronide [periplasm]. Bis-(P-Hydroxy-Phenyl)-Pyridyl-2-Methane Glucuronide diffusion extracellular to periplasm, no gene assigned.
- Bis-(P-Hydroxy-Phenyl)-Pyridyl-2-Methane Glucuronide [periplasm] + proton [periplasm] → Bis-(P-Hydroxy-Phenyl)-Pyridyl-2-Methane Glucuronide [cytosol] + proton [cytosol]. Glucuronate transport in via proton symport Bis-(P-Hydroxy-Phenyl)-Pyridyl-2-Methane Glucuronide, periplasmatic, no gene assigned.
- (Bis-(P-Hydroxyphenyl)-Pyridyl-2-Methane [cytosol] → (Bis-(P-Hydroxyphenyl)-Pyridyl-2-Methane [periplasm]. beta-glucuronidase reaction product export (Bis-(P-Hydroxyphenyl)-Pyridyl-2-Methane, periplasmatic, no gene assigned.
- (Bis-(P-Hydroxyphenyl)-Pyridyl-2-Methane [extracellular space] ⇌ (Bis-(P-Hydroxyphenyl)-Pyridyl-2-Methane [periplasm]. (Bis-(P-Hydroxyphenyl)-Pyridyl-2-Methane diffusion extracellular to periplasm, no gene assigned.
- BILR 355 [cytosol] → BILR 355 [periplasm]. beta-glucuronidase reaction product export BILR 355, periplasmatic, no gene assigned.
- BILR 355 [extracellular space] ⇌ BILR 355 [periplasm]. BILR 355 diffusion extracellular to periplasm, no gene assigned.
- BILR M10 [extracellular space] ⇌ BILR M10 [periplasm]. BILR M10 diffusion extracellular to periplasm, no gene assigned.
- BILR M10 [periplasm] + proton [periplasm] → BILR M10 [cytosol] + proton [cytosol]. Glucuronate transport in via proton symport BILR M10, periplasmatic, no gene assigned.
- BILR M12 [extracellular space] ⇌ BILR M12 [periplasm]. BILR M12 diffusion extracellular to periplasm, no gene assigned.
- BILR M12 [periplasm] + proton [periplasm] → BILR M12 [cytosol] + proton [cytosol]. Glucuronate transport in via proton symport BILR M12, periplasmatic, no gene assigned.
- BILR M14 [cytosol] → BILR M14 [periplasm]. beta-glucuronidase reaction product export BILR M14, periplasmatic, no gene assigned.
- BILR M14 [extracellular space] ⇌ BILR M14 [periplasm]. BILR M14 diffusion extracellular to periplasm, no gene assigned.
- BILR M15 [extracellular space] ⇌ BILR M15 [periplasm]. BILR M15 diffusion extracellular to periplasm, no gene assigned.
- BILR M15 [periplasm] + proton [periplasm] → BILR M15 [cytosol] + proton [cytosol]. Glucuronate transport in via proton symport BILR M15, periplasmatic, no gene assigned.
- BILR M16 [extracellular space] ⇌ BILR M16 [periplasm]. BILR M16 diffusion extracellular to periplasm, no gene assigned.
- BILR M16 [periplasm] + proton [periplasm] → BILR M16 [cytosol] + proton [cytosol]. Glucuronate transport in via proton symport BILR M16, periplasmatic, no gene assigned.
- BILR M7 [cytosol] → BILR M7 [periplasm]. beta-glucuronidase reaction product export BILR M7, periplasmatic, no gene assigned.
- BILR M7 [extracellular space] ⇌ BILR M7 [periplasm]. BILR M7 diffusion extracellular to periplasm, no gene assigned.
- Bosentan Glucuronide [extracellular space] ⇌ Bosentan Glucuronide [periplasm]. Bosentan Glucuronide diffusion extracellular to periplasm, no gene assigned.
- Bosentan Glucuronide [periplasm] + proton [periplasm] → Bosentan Glucuronide [cytosol] + proton [cytosol]. Glucuronate transport in via proton symport Bosentan Glucuronide, periplasmatic, no gene assigned.
- Bosentan [cytosol] → Bosentan [periplasm]. beta-glucuronidase reaction product export Bosentan, periplasmatic, no gene assigned.
- Bosentan [extracellular space] ⇌ Bosentan [periplasm]. Bosentan diffusion extracellular to periplasm, no gene assigned.
- Biotin [extracellular space] ⇌ Biotin [periplasm]. Biotin diffusion extracellular to periplasm, no gene assigned.
- Biotin [periplasm] ⇌ Biotin [cytosol]. Biotin uptake via permease (reversible), periplasmatic, no gene assigned.
- butanesulfonate [extracellular space] ⇌ butanesulfonate [periplasm]. butanesulfonate diffusion extracellular to periplasm, no gene assigned.
- ATP [cytosol] + butanesulfonate [periplasm] + Water [cytosol] → ADP [cytosol] + butanesulfonate [cytosol] + proton [cytosol] + hydrogenphosphate [cytosol]. butanesulfonate transport via ABC system, periplasmatic, no gene assigned.
- Butyrate [extracellular space] ⇌ Butyrate [periplasm]. butyrate diffusion extracellular to periplasm, no gene assigned.
- Butyrate [periplasm] + proton [periplasm] ⇌ Butyrate [cytosol] + proton [cytosol]. Butyrate Transport via Proton Symport, Reversible, periplasmatic, no gene assigned.
- Benzamide [periplasm] + proton [periplasm] ⇌ Benzamide [cytosol] + proton [cytosol]. Benzamide transport via proton symport, periplasm, no gene assigned.
- Benzoic Acid Glucuronide [extracellular space] ⇌ Benzoic Acid Glucuronide [periplasm]. Benzoic Acid Glucuronide diffusion extracellular to periplasm, no gene assigned.
- Benzoic Acid Glucuronide [periplasm] + proton [periplasm] → Benzoic Acid Glucuronide [cytosol] + proton [cytosol]. Glucuronate transport in via proton symport Benzoic Acid Glucuronide, periplasmatic, no gene assigned.
- benzoate [cytosol] → benzoate [periplasm]. beta-glucuronidase reaction product export Benzoate, periplasmatic, no gene assigned.
- benzoate [extracellular space] ⇌ benzoate [periplasm]. benzoate diffusion extracellular to periplasm, no gene assigned.
- chenodeoxycholate [extracellular space] ⇌ chenodeoxycholate [periplasm]. chenodeoxycholate diffusion extracellular to periplasm, no gene assigned.
- chenodeoxycholate [periplasm] + proton [periplasm] ⇌ chenodeoxycholate [cytosol] + proton [cytosol]. Bile acid transport, chenodeoxycholate, periplasmatic, no gene assigned.
- calcium(2+) [extracellular space] ⇌ calcium(2+) [periplasm]. calcium(2+) diffusion extracellular to periplasm (EC 3.6.3.8), no gene assigned.
- calcium(2+) [periplasm] + proton [cytosol] → calcium(2+) [cytosol] + proton [periplasm]. Calcium transport via proton antiport, irreversible, periplasmatic, no gene assigned.
- S-carboxy ibuprofen glucuronide [extracellular space] ⇌ S-carboxy ibuprofen glucuronide [periplasm]. S-carboxy ibuprofen glucuronide diffusion extracellular to periplasm, no gene assigned.
- S-carboxy ibuprofen glucuronide [periplasm] + proton [periplasm] → S-carboxy ibuprofen glucuronide [cytosol] + proton [cytosol]. Glucuronate transport in via proton symport (in),S-carboxy ibuprofen glucuronide, periplasmatic, no gene assigned.
- S-carboxy ibuprofen [cytosol] → S-carboxy ibuprofen [periplasm]. beta-glucuronidase reaction product export,S-carboxy ibuprofen, periplasmatic, no gene assigned.
- S-carboxy ibuprofen [extracellular space] ⇌ S-carboxy ibuprofen [periplasm]. S-carboxy ibuprofen diffusion extracellular to periplasm, no gene assigned.
- Cob(I)alamin [extracellular space] ⇌ Cob(I)alamin [periplasm]. Cob(I)alamin diffusion extracellular to periplasm, no gene assigned.
- ATP [cytosol] + Cob(I)alamin [periplasm] + Water [cytosol] → ADP [cytosol] + Cob(I)alamin [cytosol] + proton [cytosol] + hydrogenphosphate [cytosol]. Cob(1)alamin transport via ABC system, periplasmatic (EC 3.6.3.33), no gene assigned.
- Cob(I)alamin [cytosol] → Cob(I)alamin [periplasm]. Cobalamin secretion, periplasmatic, no gene assigned.
- Cob(II)alamin [extracellular space] ⇌ Cob(II)alamin [periplasm]. Cob(II)alamin diffusion extracellular to periplasm, no gene assigned.
- ATP [cytosol] + Cob(II)alamin [periplasm] + Water [cytosol] → ADP [cytosol] + Cob(II)alamin [cytosol] + proton [cytosol] + hydrogenphosphate [cytosol]. Cob(II)alamin transport via ABC system, periplasmatic, no gene assigned.
- Carbamazepine Glucuronide [extracellular space] ⇌ Carbamazepine Glucuronide [periplasm]. Carbamazepine Glucuronide diffusion extracellular to periplasm, no gene assigned.
- Carbamazepine Glucuronide [periplasm] + proton [periplasm] → Carbamazepine Glucuronide [cytosol] + proton [cytosol]. Glucuronate transport in via proton symport Carbamazepine Glucuronide, periplasmatic, no gene assigned.
- Carbamazepine [cytosol] → Carbamazepine [periplasm]. beta-glucuronidase reaction product export Carbamazepine, periplasmatic, no gene assigned.
- Carbamazepine [extracellular space] ⇌ Carbamazepine [periplasm]. Carbamazepine diffusion extracellular to periplasm, no gene assigned.
- ATP [cytosol] + Cadmium [cytosol] + Water [cytosol] → ADP [cytosol] + Cadmium [periplasm] + proton [cytosol] + hydrogenphosphate [cytosol]. cadmium transport out via ABC system, periplasmatic, no gene assigned.
- Cadmium [extracellular space] ⇌ Cadmium [periplasm]. Cadmium diffusion extracellular to periplasm, no gene assigned.
- CD6168 Glucuronide [extracellular space] ⇌ CD6168 Glucuronide [periplasm]. CD6168 Glucuronide diffusion extracellular to periplasm, no gene assigned.
- CD6168 Glucuronide [periplasm] + proton [periplasm] → CD6168 Glucuronide [cytosol] + proton [cytosol]. Glucuronate transport in via proton symport CD6168 Glucuronide, periplasmatic, no gene assigned.
- CD6168 [cytosol] → CD6168 [periplasm]. beta-glucuronidase reaction product export CD6168, periplasmatic, no gene assigned.
- CD6168 [extracellular space] ⇌ CD6168 [periplasm]. CD6168 diffusion extracellular to periplasm, no gene assigned.
- cellobiose [extracellular space] ⇌ cellobiose [periplasm]. cellobiose diffusion extracellular to periplasm, no gene assigned.
- cellobiose [periplasm] + Phosphoenolpyruvate [cytosol] → 6-Phospho-beta-D-glucosyl-(1,4)-D-glucose [cytosol] + Pyruvate [cytosol]. cellobiose transport via PEPPyr PTS, periplasmatic, no gene assigned.
- L-cysteinylglycine [extracellular space] ⇌ L-cysteinylglycine [periplasm]. L-cysteinylglycine diffusion extracellular to periplasm, no gene assigned.
- ATP [cytosol] + L-cysteinylglycine [periplasm] + Water [cytosol] → ADP [cytosol] + L-cysteinylglycine [cytosol] + proton [cytosol] + hydrogenphosphate [cytosol]. L-cysteinylglycine transport via ABC system, periplasmatic, no gene assigned.
- Chloramphenicol 3-Glucuronide [extracellular space] ⇌ Chloramphenicol 3-Glucuronide [periplasm]. Chloramphenicol 3-Glucuronide diffusion extracellular to periplasm, no gene assigned.
- Chloramphenicol 3-Glucuronide [periplasm] + proton [periplasm] → Chloramphenicol 3-Glucuronide [cytosol] + proton [cytosol]. Glucuronate transport in via proton symport Chloramphenicol 3-Glucuronide, periplasmatic, no gene assigned.
- Chloramphenicol [cytosol] → Chloramphenicol [periplasm]. beta-glucuronidase reaction product export Chloramphenicol, periplasmatic, no gene assigned.
- Chloramphenicol [extracellular space] ⇌ Chloramphenicol [periplasm]. Chloramphenicol diffusion extracellular to periplasm, no gene assigned.
- Cholate [extracellular space] ⇌ Cholate [periplasm]. Cholate diffusion extracellular to periplasm, no gene assigned.
- Cholate [periplasm] + proton [periplasm] ⇌ Cholate [cytosol] + proton [cytosol]. Bile acid transport, cholate, periplasmatic, no gene assigned.
- Choline [extracellular space] ⇌ Choline [periplasm]. Choline diffusion extracellular to periplasm, no gene assigned.
- Choline [periplasm] + proton [periplasm] ⇌ Choline [cytosol] + proton [cytosol]. choline transport via proton symport, reversible, periplasmatic, no gene assigned.
- Citrate [extracellular space] ⇌ Citrate [periplasm]. Citrate diffusion extracellular to periplasm, no gene assigned.
- Citrate [periplasm] + Succinate [cytosol] ⇌ Citrate [cytosol] + Succinate [periplasm]. Citrate transport via succinate antiport, periplasmatic, no gene assigned.
- 2 proton [periplasm] + Succinate [periplasm] → 2 proton [cytosol] + Succinate [cytosol]. succinate transport via proton symport (2 H), periplasmatic, no gene assigned.
- Succinate [cytosol] ⇌ Succinate [periplasm]. Succinate transport via diffusion, periplasmatic, no gene assigned.
- 3 proton [periplasm] + Succinate [periplasm] → 3 proton [cytosol] + Succinate [cytosol]. Succintate transport via proton symport (3 H), periplasmatic, no gene assigned.
- Succinate [extracellular space] ⇌ Succinate [periplasm]. Succinate diffusion extracellular to periplasm, no gene assigned.
- Carboxycelecoxib Glucuronide [extracellular space] ⇌ Carboxycelecoxib Glucuronide [periplasm]. Carboxycelecoxib Glucuronide diffusion extracellular to periplasm, no gene assigned.
- Carboxycelecoxib Glucuronide [periplasm] + proton [periplasm] → Carboxycelecoxib Glucuronide [cytosol] + proton [cytosol]. Glucuronate transport in via proton symport Carboxycelecoxib Glucuronide, periplasmatic, no gene assigned.
- Carboxycelecoxib [cytosol] → Carboxycelecoxib [periplasm]. beta-glucuronidase reaction product export Carboxycelecoxib, periplasmatic, no gene assigned.
- Carboxycelecoxib [extracellular space] ⇌ Carboxycelecoxib [periplasm]. Carboxycelecoxib diffusion extracellular to periplasm, no gene assigned.
- Celecoxib Glucuronide [extracellular space] ⇌ Celecoxib Glucuronide [periplasm]. Celecoxib Glucuronide diffusion extracellular to periplasm, no gene assigned.
- Celecoxib Glucuronide [periplasm] + proton [periplasm] → Celecoxib Glucuronide [cytosol] + proton [cytosol]. Glucuronate transport in via proton symport Celecoxib Glucuronide, periplasmatic, no gene assigned.
- Celecoxib [cytosol] → Celecoxib [periplasm]. beta-glucuronidase reaction product export Celecoxib, periplasmatic, no gene assigned.
- Celecoxib [extracellular space] ⇌ Celecoxib [periplasm]. Celecoxib diffusion extracellular to periplasm, no gene assigned.
- Clopidogrel Carboxylic Acid [cytosol] → Clopidogrel Carboxylic Acid [periplasm]. beta-glucuronidase reaction product export Clopidogrel Carboxylic Acid, periplasmatic, no gene assigned.
- Clopidogrel Carboxylic Acid [extracellular space] ⇌ Clopidogrel Carboxylic Acid [periplasm]. Clopidogrel Carboxylic Acid diffusion extracellular to periplasm, no gene assigned.
- Clopidogrel Acyl-Beta-D-Glucuronide [extracellular space] ⇌ Clopidogrel Acyl-Beta-D-Glucuronide [periplasm]. Clopidogrel Acyl-Beta-D-Glucuronide diffusion extracellular to periplasm, no gene assigned.
- Clopidogrel Acyl-Beta-D-Glucuronide [periplasm] + proton [periplasm] → Clopidogrel Acyl-Beta-D-Glucuronide [cytosol] + proton [cytosol]. Glucuronate transport in via proton symport Clopidogrel Acyl-Beta-D-Glucuronide, periplasmatic, no gene assigned.
- Chloride [extracellular space] ⇌ Chloride [periplasm]. Chloride diffusion extracellular to periplasm, no gene assigned.
- Chloride [periplasm] ⇌ Chloride [cytosol]. Major Facilitator(MFS) TCDB:2.A.1.14.6, periplasmatic, no gene assigned.
- Carbon dioxide [extracellular space] ⇌ Carbon dioxide [periplasm]. carbon dioxide diffusion extracellular to periplasm, no gene assigned.
- Carbon dioxide [periplasm] ⇌ Carbon dioxide [cytosol]. CO2 Transporter via Diffusion, periplasmatic, no gene assigned.
- Co2+ [extracellular space] ⇌ Co2+ [periplasm]. Co2+ diffusion extracellular to periplasm, no gene assigned.
- Co2+ [cytosol] ⇌ Co2+ [periplasm]. cobalt transport in/out via permease (no H+), periplasmatic, no gene assigned.
- L-Carnitine [extracellular space] ⇌ L-Carnitine [periplasm]. L-Carnitine diffusion extracellular to periplasm, no gene assigned.
- L-Carnitine [periplasm] + gamma-butyrobetaine [cytosol] ⇌ L-Carnitine [cytosol] + gamma-butyrobetaine [periplasm]. Carnitine/butyrobetaine antiporter, periplasmatic, no gene assigned.
- gamma-butyrobetaine [extracellular space] ⇌ gamma-butyrobetaine [periplasm]. gamma-butyrobetaine diffusion extracellular to periplasm, no gene assigned.
- cerivastatin-M1 [cytosol] → cerivastatin-M1 [periplasm]. beta-glucuronidase reaction product export cerivastatin-M1, periplasmatic, no gene assigned.
- cerivastatin-M1 [extracellular space] ⇌ cerivastatin-M1 [periplasm]. cerivastatin-M1 diffusion extracellular to periplasm, no gene assigned.
- cerivastatin-M23 [cytosol] → cerivastatin-M23 [periplasm]. beta-glucuronidase reaction product export cerivastatin-M23, periplasmatic, no gene assigned.
- cerivastatin-M23 [extracellular space] ⇌ cerivastatin-M23 [periplasm]. cerivastatin-M23 diffusion extracellular to periplasm, no gene assigned.
- cytosine [extracellular space] ⇌ cytosine [periplasm]. cytosine diffusion extracellular to periplasm, no gene assigned.
- cytosine [periplasm] + proton [periplasm] → cytosine [cytosol] + proton [cytosol]. cytosine transport in via proton symport, periplasmatic, no gene assigned.
- crotonobetaine [extracellular space] ⇌ crotonobetaine [periplasm]. crotonobetaine diffusion extracellular to periplasm, no gene assigned.
- crotonobetaine [cytosol] → crotonobetaine [periplasm]. Crotonobetaine transport, periplasmatic, no gene assigned.
- Cu2+ [extracellular space] ⇌ Cu2+ [periplasm]. Cu2+ diffusion extracellular to periplasm, no gene assigned.
- ATP [cytosol] + Cu2+ [periplasm] + Water [cytosol] → ADP [cytosol] + Cu2+ [cytosol] + proton [cytosol] + hydrogenphosphate [cytosol]. Copper transport via ABC system, periplasmatic, no gene assigned.
- ATP [cytosol] + Cu2+ [cytosol] + Water [cytosol] → ADP [cytosol] + Cu2+ [periplasm] + proton [cytosol] + hydrogenphosphate [cytosol]. Copper export via ATPase, periplasmatic, no gene assigned.